AGORA2 Helicobacter pylori NQ4110: Heme synthesis
Organism: Helicobacter pylori NQ4110
8 reactions and 8 genes.
Reactions are grouped by the subsystem they have in other AGORA2 strains.

reaction | equation | compartment | EC | gene rule | PMID
Ferrochelatase, Cytosol | Fe2+ + Protoporphyrin -> 2 H+ + Protoheme | cytoplasm | - | AYS32_RS07265 | -
glutamate-1-semialdehyde aminotransferase | L-Glutamate 1-semialdehyde <-> 5-Amino-4-oxopentanoate | cytoplasm | 5.4.3.8 | AYS32_RS02395 | -
Porphobilinogen Synthase | 2 5-Amino-4-oxopentanoate -> 2 H2O + H+ + Porphobilinogen | cytoplasm | 4.2.1.24 | AYS32_RS01690 | -
Hydroxymethylbilane Synthase | H2O + 4 Porphobilinogen -> Hydroxymethylbilane + 4 Ammonium | cytoplasm | 2.5.1.61, 4.3.1.8 | AYS32_RS02050 | -
Uroporphyrinogen-Iii Synthase | Hydroxymethylbilane -> H2O + Uroporphyrinogen III | cytoplasm | 4.2.1.75 | WP_001876278.1 or AYS32_RS06130 | -
Uroporphyrinogen Decarboxylase (Uroporphyrinogen Iii) | 4 H+ + Uroporphyrinogen III -> 4 CO2 + Coproporphyrinogen III | cytoplasm | 4.1.1.37 | AYS32_RS03570 | -
Coproporphyrinogen Oxidase (O2 Required) | Coproporphyrinogen III + 2 H+ + O2 -> 2 CO2 + 2 H2O + Protoporphyrinogen IX | cytoplasm | 1.3.3.3 | AYS32_RS06140 | -
uroporphyrinogen decarboxylase (uroporphyrinogen I) | UroporphyrinogenI + 4 H+ -> 4 CO2 + Coproporphyrinogen I | cytoplasm | 4.1.1.37 | AYS32_RS03570 | -

Genes: AYS32_RS06140, AYS32_RS07265, AYS32_RS02395, AYS32_RS02050, AYS32_RS01690, WP_001876278.1, AYS32_RS06130, AYS32_RS03570